Pathway: Quorum sensing - Actinoplanes sp. SE50/110
KEGG pathway ase02024
Organism: Actinoplanes sp. SE50/110 (Prokaryotes > Bacteria > Actinomycetota > Actinoplanes)
Projected from a reference pathway through KEGG orthologs, so not all of it need apply to this organism.
Class: Cellular Processes > Cellular community - prokaryotes

Genes
* trpE (ACPL_1803): anthranilate synthase component I [K01657; EC 4.1.3.27]
* aroG (ACPL_1698): 3-deoxy-7-phosphoheptulonate synthase [K01626; EC 2.5.1.54]
* aroG (ACPL_692): 3-deoxy-7-phosphoheptulonate synthase [K01626; EC 2.5.1.54]
* phzE (ACPL_1962): phenazine biosynthesis protein PhzE [K13063; EC 2.6.1.86]
* ACPL_7836: putative epimerase [K06998; EC 5.3.3.17]
* ACPL_5696: putative transcriptional regulator ycf27 [K07667]
* ACPL_7208: Response regulator mprA [K07667]
* gadB (ACPL_4149): glutamate decarboxylase [K01580; EC 4.1.1.15]
* gadC (ACPL_4020): Glutamate/gamma-aminobutyrate antiporter [K20265]
* ACPL_1819: Leu/Ile/Val-binding protein [K01999]
* ACPL_2747: Leu/Ile/Val-binding-like protein [K01999]
* livK (ACPL_3923): Leu/Ile/Val-binding protein [K01999]
* ilvJ (ACPL_7663): Leu/Ile/Val-binding-like protein [K01999]
* ACPL_1820: MglC-like galactoside transport system permease protein [K01997]
* ACPL_2750: Autoinducer 2 import system permease protein lsrC [K01997]
* ACPL_7661: High-affinity branched-chain amino acid transport system permease protein livH [K01997]
* livM (ACPL_1821): High-affinity branched-chain amino acid transport system permease protein livM [K01998]
* ACPL_2751: High-affinity branched-chain amino acid transport system permease protein livM [K01998]
* ACPL_7662: High-affinity branched-chain amino acid transport system permease protein livM [K01998]
* ACPL_1822: Spermidine/putrescine import ATP-binding protein potA [K01995]
* ACPL_2748: Spermidine/putrescine import ATP-binding protein potA [K01995]
* livG (ACPL_7659): Spermidine/putrescine import ATP-binding protein potA [K01995]
* livF (ACPL_1823): Phosphate import ATP-binding protein pstB [K01996]
* ACPL_2749: branched-chain amino acid transport system ATP-binding protein [K01996]
* livF (ACPL_7660): branched-chain amino acid transport system ATP-binding protein [K01996]
* ACPL_2701: Pectate lyase [K01728; EC 4.2.2.2]
* ACPL_5020: Pectate lyase [K01728; EC 4.2.2.2]
* pel (ACPL_5377): pectate lyase/Amb allergen [K01728; EC 4.2.2.2]
* ACPL_3372: Teneurin-1 [K20276]
* ACPL_1791: long-chain acyl-CoA synthetase [K01897; EC 6.2.1.3]
* ACPL_5204: AMP-dependent synthetase and ligase [K01897; EC 6.2.1.3]
* ACPL_5216: long-chain acyl-CoA synthetase [K01897; EC 6.2.1.3]
* fadD (ACPL_7673): AMP-dependent synthetase and ligase [K01897; EC 6.2.1.3]
* yhfL (ACPL_7867): AMP-dependent synthetase and ligase [K01897; EC 6.2.1.3]
* ACPL_1681: Anaerobic regulatory protein [K10914]
* hlyX (ACPL_8104): Regulatory protein hlyX [K10914]
* ACPL_3652: glutamine amidotransferase, class-II [K01218; EC 3.2.1.78]
* manA (ACPL_3855): glucosylceramidase [K01218; EC 3.2.1.78]
* ACPL_3879: mannan endo-1,4-beta-mannosidase [K01218; EC 3.2.1.78]
* ACPL_4904: secreted hydrolase [K01218; EC 3.2.1.78]
* ribA (ACPL_3070): GTP cyclohydrolase II [K01497; EC 3.5.4.25]
* ribA (ACPL_676): GTP cyclohydrolase II [K01497; EC 3.5.4.25]
* ribG (ACPL_6456): diaminohydroxyphosphoribosylaminopyrimidine deaminase / 5-amino-6-(5-phosphoribosylamino)uracil reductase [K11752; EC 3.5.4.26, 1.1.1.193]
* ACPL_882: peptide/nickel transport system substrate-binding protein [K15580]
* dppB (ACPL_883): Glutathione transport system permease protein gsiC [K15581]
* dppC (ACPL_884): Oligopeptide transport system permease protein oppC [K15582]
* ACPL_885: Dipeptide transport ATP-binding protein dppD [K15583]
* ACPL_886: Methionine import ATP-binding protein metN [K10823]
* ACPL_2518: peptide/nickel transport system substrate-binding protein [K02035]
* ACPL_2955: Glutathione-binding protein gsiB [K02035]
* ACPL_5612: peptide/nickel transport system substrate-binding protein [K02035]
* ACPL_6674: Periplasmic oligopeptide-binding protein [K02035]
* ACPL_7486: Periplasmic oligopeptide-binding protein [K02035]
* appA (ACPL_8130): Periplasmic oligopeptide-binding protein [K02035]
* ddpB (ACPL_2519): putative D,D-dipeptide transport system permease protein ddpB [K02033]
* ACPL_2954: Nickel transport system permease protein nikB [K02033]
* ACPL_5610: putative D,D-dipeptide transport system permease protein ddpB [K02033]
* ACPL_6676: Oligopeptide transport system permease protein oppB [K02033]
* dppB (ACPL_8129): Putative peptide permease protein [K02033]
* dppC (ACPL_2520): peptide/nickel transport system permease protein [K02034]
* ACPL_2953: Oligopeptide transport system permease protein appC [K02034]
* ACPL_5611: Oligopeptide transport system permease protein appC [K02034]
* ACPL_6677: Dipeptide transport system permease protein dppC [K02034]
* appC (ACPL_8131): peptide/nickel transport system permease protein [K02034]
* ACPL_2521: Glutathione import ATP-binding protein gsiA [K02031]
* ACPL_2952: Phosphate import ATP-binding protein pstB [K02031]
* dppD (ACPL_5609): Ribose import ATP-binding protein rbsA [K02031]
* ACPL_6678: Methionine import ATP-binding protein metN [K02031]
* ACPL_8128: Phosphate import ATP-binding protein pstB [K02031]
* ACPL_6675: Methionine import ATP-binding protein metN [K02032]
* appF (ACPL_8127): Oligopeptide transport ATP-binding protein appF [K02032]
* ACPL_7524: Inner membrane protein oxaA [K03217]
* ACPL_8383: preprotein translocase subunit YidC [K03217]
* ACPL_6704: protease [K14645; EC 3.4.21.-]
* secE (ACPL_766): putative preprotein translocase subunit secE [K03073]
* secG (ACPL_1857): Protein-export membrane protein secG [K03075]
* secY (ACPL_802): Preprotein translocase subunit SecY [K03076]
* yajC (ACPL_6532): putative membrane protein [K03210]
* secA (ACPL_1072): Protein translocase subunit secA [K03070; EC 7.4.2.8]
* ACPL_5294: Protein translocase subunit secA [K03070; EC 7.4.2.8]
* ftsY (ACPL_7306): Signal recognition particle 54 kDa protein 2 [K03110]
* ffh (ACPL_7288): signal recognition particle subunit SRP54 [K03106; EC 3.6.5.4]
* plcN (ACPL_2371): phospholipase [K01114; EC 3.1.4.3]
